Oxidative Phosphorylation in Oxalobacter formigenes HC 1
Subsystem of EMBL GEMs Oxalobacter formigenes HC 1, a genome-scale metabolic model of Oxalobacter formigenes HC 1. It holds 10 reactions and 19 genes.
The model file names no subsystems; reactions are grouped by the subsystem or pathway that their identifiers have in BiGG, VMH, KEGG or MetaCyc, so a group may be only a fragment of its pathway.

1. ATP synthase (four protons for one ATP) (periplasm), EC 3.6.3.14
   ADP [cytosol] + Phosphate [cytosol] + 4 H+ [periplasm] => ATP [cytosol] + 3 H+ [cytosol] + H2O [cytosol]
   Genes: atpE and BRW83_RS01325 and atpD and atpG and atpA and WP_005882268.1 and BRW83_RS01300 and atpB

2. Calcium transport via ABC system, EC 3.6.3.8
   ATP [cytosol] + H2O [cytosol] + Calcium [extracellular space] => ADP [cytosol] + Calcium [cytosol] + H+ [cytosol] + Phosphate [cytosol]
   Genes: BRW83_RS10870

3. Formate dehydrogenase (quinone-8: 2 protons), EC 1.2.2.1
   Formate [cytosol] + 3 H+ [cytosol] + Ubiquinone-8 [cytosol] => CO2 [cytosol] + Ubiquinol-8 [cytosol] + 2 H+ [extracellular space]
   Genes: fdhF

4. NADPH Quinone Reductase (Ubiquinone-8)
   H+ + NADPH + Ubiquinone-8 => NADP+ + Ubiquinol-8  (cytosol)
   Genes: BRW83_RS09645 or BRW83_RS05725

5. NADPH Quinone Reductase (Menaquinone-8)
   H+ + Menaquinone 8 + NADPH => Menaquinol 8 + NADP+  (cytosol)
   Genes: BRW83_RS05725

6. NADPH Quinone Reductase (2-Demethylmenaquinone-8)
   2-Demethylmenaquinone 8 + H+ + NADPH => 2-Demethylmenaquinol 8 + NADP+  (cytosol)
   Genes: BRW83_RS05725

7. Nitrate reductase (Ubiquinol-8) (periplasm)
   2 H+ [cytosol] + Nitrate [cytosol] + Ubiquinol-8 [cytosol] => H2O [cytosol] + Nitrite [cytosol] + Ubiquinone-8 [cytosol] + 2 H+ [periplasm]

8. Pyruvate oxidase
   H2O + Pyruvate + Ubiquinone-8 => Acetate + CO2 + Ubiquinol-8  (cytosol)
   Genes: BRW83_RS09110

9. QRr
   H+ + NADPH + Ubiquinone => NADP+ + Ubiquinol  (cytosol)
   Genes: BRW83_RS11015

10. Thioredoxin reductase (NADPH), EC 1.8.1.9
   H+ + NADPH + Oxidized thioredoxin => NADP+ + Reduced thioredoxin  (cytosol)
   Genes: ahpF or BRW83_RS10230 or BRW83_RS05865 or trxB or (trxA and trxB)

Genes: atpE, BRW83_RS01325, atpD, atpG, atpA, WP_005882268.1, BRW83_RS01300, atpB, BRW83_RS10870, fdhF, BRW83_RS09645, BRW83_RS05725, BRW83_RS09110, BRW83_RS11015, ahpF, BRW83_RS10230, BRW83_RS05865, trxB, trxA